Biosynthesis of secondary metabolites - Diaphorobacter limosus (part 1 of 2)
KEGG pathway dls01110
Organism: Diaphorobacter limosus (Prokaryotes > Bacteria > Betaproteobacteria > Diaphorobacter)
Derived from the reference map by orthology, which does not show that the pathway is active here.
Class: Pathway map

## Valine/isoleucine biosynthesis, pyruvate => valine / 2-oxobutanoate => isoleucine (module M00019, complete in this genome)
Step 1: Pyruvate <=> (S)-2-Acetolactate. (S)-2-Acetolactate + CO2 <=> 2 Pyruvate (R00226, EC 2.2.1.6). Catalysed by acetolactate synthase I/II/III large subunit: P4826_02515, P4826_05255, P4826_15485; acetolactate synthase I/III small subunit: ilvN (P4826_05250).
Step 2: (S)-2-Acetolactate <=> 3-Hydroxy-3-methyl-2-oxobutanoic acid (R05071, EC 1.1.1.86). Catalysed by ketol-acid reductoisomerase: ilvC (P4826_05245).
Step 3: 3-Hydroxy-3-methyl-2-oxobutanoic acid <=> (R)-2,3-Dihydroxy-3-methylbutanoate. (R)-2,3-Dihydroxy-3-methylbutanoate + NADP+ <=> 3-Hydroxy-3-methyl-2-oxobutanoic acid + NADPH + H+ (R04440, EC 1.1.1.86). Catalysed by ketol-acid reductoisomerase: ilvC.
- Alternative to steps 2-3: (S)-2-Acetolactate => (R)-2,3-Dihydroxy-3-methylbutanoate. (R)-2,3-Dihydroxy-3-methylbutanoate + NADP+ <=> (S)-2-Acetolactate + NADPH + H+ (R04439, EC 1.1.1.86). Catalysed by ketol-acid reductoisomerase: ilvC.
Step 4: (R)-2,3-Dihydroxy-3-methylbutanoate <=> 3-Methyl-2-oxobutanoic acid. (R)-2,3-Dihydroxy-3-methylbutanoate <=> 3-Methyl-2-oxobutanoic acid + H2O (R04441, EC 4.2.1.9). Catalysed by dihydroxy-acid dehydratase: ilvD (P4826_18225), ilvD (P4826_18230).
Step 5: 3-Methyl-2-oxobutanoic acid <=> L-Valine. L-Valine + 2-Oxoglutarate <=> 3-Methyl-2-oxobutanoic acid + L-Glutamate (R01214, EC 2.6.1.42). Catalysed by branched-chain amino acid aminotransferase: P4826_11705.
Step 6: New starting compound: 2-Oxobutanoate <=> (S)-2-Aceto-2-hydroxybutanoate. Pyruvate + 2-Oxobutanoate <=> (S)-2-Aceto-2-hydroxybutanoate + CO2 (R08648, EC 2.2.1.6). Catalysed by acetolactate synthase I/II/III large subunit: P4826_02515, P4826_05255, P4826_15485; acetolactate synthase I/III small subunit: ilvN.
Step 7: (S)-2-Aceto-2-hydroxybutanoate <=> (R)-3-Hydroxy-3-methyl-2-oxopentanoate (R05069, EC 1.1.1.86). Catalysed by ketol-acid reductoisomerase: ilvC.
Step 8: (R)-3-Hydroxy-3-methyl-2-oxopentanoate <=> (R)-2,3-Dihydroxy-3-methylpentanoate. (R)-2,3-Dihydroxy-3-methylpentanoate + NADP+ <=> (R)-3-Hydroxy-3-methyl-2-oxopentanoate + NADPH + H+ (R05068, EC 1.1.1.86). Catalysed by ketol-acid reductoisomerase: ilvC.
Step 9: (R)-2,3-Dihydroxy-3-methylpentanoate <=> (S)-3-Methyl-2-oxopentanoic acid. (R)-2,3-Dihydroxy-3-methylpentanoate <=> (S)-3-Methyl-2-oxopentanoic acid + H2O (R05070, EC 4.2.1.9). Catalysed by dihydroxy-acid dehydratase: ilvD.
Step 10: (S)-3-Methyl-2-oxopentanoic acid <=> L-Isoleucine. L-Isoleucine + 2-Oxoglutarate <=> (S)-3-Methyl-2-oxopentanoic acid + L-Glutamate (R02199, EC 2.6.1.42). Catalysed by branched-chain amino acid aminotransferase: P4826_11705.

## Heme biosynthesis, plants and bacteria, glutamate => heme (module M00121, complete in this genome)
Step 1: L-Glutamate <=> L-Glutamyl-tRNA(Glu). tRNA(Glu) + L-Glutamate + ATP <=> L-Glutamyl-tRNA(Glu) + Diphosphate + AMP (R05578, EC 6.1.1.17). Catalysed by glutamyl-tRNA synthetase: gltX (P4826_01805).
Step 2: L-Glutamyl-tRNA(Glu) <=> (S)-4-Amino-5-oxopentanoate. L-Glutamyl-tRNA(Glu) + NADPH + H+ <=> (S)-4-Amino-5-oxopentanoate + tRNA(Glu) + NADP+ (R04109, EC 1.2.1.70). Catalysed by glutamyl-tRNA reductase: hemA (P4826_17210).
Step 3: (S)-4-Amino-5-oxopentanoate <=> 5-Aminolevulinate. 5-Aminolevulinate <=> (S)-4-Amino-5-oxopentanoate (R02272, EC 5.4.3.8). Catalysed by glutamate-1-semialdehyde 2,1-aminomutase: hemL (P4826_09050).
Step 4: 5-Aminolevulinate <=> Porphobilinogen. 2 5-Aminolevulinate <=> Porphobilinogen + 2 H2O (R00036, EC 4.2.1.24). Catalysed by porphobilinogen synthase: hemB (P4826_11400).
Step 5: Porphobilinogen <=> Hydroxymethylbilane. 4 Porphobilinogen + H2O <=> Hydroxymethylbilane + 4 Ammonia (R00084, EC 2.5.1.61). Catalysed by hydroxymethylbilane synthase: hemC (P4826_00820).
Step 6: Hydroxymethylbilane <=> Uroporphyrinogen III. Hydroxymethylbilane <=> Uroporphyrinogen III + H2O (R03165, EC 4.2.1.75). Catalysed by uroporphyrinogen-III synthase: P4826_00815.
Step 7: Uroporphyrinogen III <=> Coproporphyrinogen III. Uroporphyrinogen III <=> Coproporphyrinogen III + 4 CO2 (R03197, EC 4.1.1.37). Catalysed by uroporphyrinogen decarboxylase: hemE (P4826_15200).
Step 8: Coproporphyrinogen III <=> Protoporphyrinogen IX. Coproporphyrinogen III + Oxygen <=> Protoporphyrinogen IX + 2 CO2 + 2 H2O (R03220, EC 1.3.3.3). Catalysed by coproporphyrinogen III oxidase: hemF (P4826_05955). Alternatively: Coproporphyrinogen III + 2 S-Adenosyl-L-methionine <=> Protoporphyrinogen IX + 2 CO2 + 2 L-Methionine + 2 5'-Deoxyadenosine (R06895, EC 1.3.98.3). Catalysed by oxygen-independent coproporphyrinogen III oxidase: hemN (P4826_18360).
Step 9: Protoporphyrinogen IX => Protoporphyrin. Protoporphyrinogen IX + 3 Acceptor <=> Protoporphyrin + 3 Reduced acceptor (R12605, EC 1.3.99.-). Catalysed by protoporphyrinogen IX oxidase: P4826_11390.
Step 10: Protoporphyrin <=> Heme. Protoporphyrin + Fe2+ <=> Heme + 2 H+ (R00310, EC 4.98.1.1). Catalysed by protoporphyrin/coproporphyrin ferrochelatase: hemH (P4826_06550).

## Riboflavin biosynthesis, plants and bacteria, GTP => riboflavin/FMN/FAD (module M00125, complete in this genome)
Step 1: GTP <=> 2,5-Diamino-6-(5-phospho-D-ribosylamino)pyrimidin-4(3H)-one. GTP + 4 H2O <=> Formate + 2,5-Diamino-6-(5-phospho-D-ribosylamino)pyrimidin-4(3H)-one + 2 Orthophosphate (R00425, EC 3.5.4.25). Catalysed by 3,4-dihydroxy 2-butanone 4-phosphate synthase / GTP cyclohydrolase II: ribBA (P4826_02225).
Step 2: 2,5-Diamino-6-(5-phospho-D-ribosylamino)pyrimidin-4(3H)-one <=> 5-Amino-6-(5'-phosphoribosylamino)uracil. 2,5-Diamino-6-(5-phospho-D-ribosylamino)pyrimidin-4(3H)-one + H2O <=> 5-Amino-6-(5'-phosphoribosylamino)uracil + Ammonia (R03459, EC 3.5.4.26). Catalysed by diaminohydroxyphosphoribosylaminopyrimidine deaminase / 5-amino-6-(5-phosphoribosylamino)uracil reductase: ribD (P4826_18585).
Step 3: 5-Amino-6-(5'-phosphoribosylamino)uracil <=> 5-Amino-6-(5'-phospho-D-ribitylamino)uracil. 5-Amino-6-(5'-phospho-D-ribitylamino)uracil + NADP+ <=> 5-Amino-6-(5'-phosphoribosylamino)uracil + NADPH + H+ (R03458, EC 1.1.1.193). Catalysed by diaminohydroxyphosphoribosylaminopyrimidine deaminase / 5-amino-6-(5-phosphoribosylamino)uracil reductase: ribD.
Step 4: 5-Amino-6-(5'-phospho-D-ribitylamino)uracil <=> 5-Amino-6-(1-D-ribitylamino)uracil. 5-Amino-6-(5'-phospho-D-ribitylamino)uracil + H2O <=> 5-Amino-6-(1-D-ribitylamino)uracil + Orthophosphate (R07280, EC 3.1.3.104). Catalysed by FMN hydrolase / 5-amino-6-(5-phospho-D-ribitylamino)uracil phosphatase: P4826_06535.
Step 5: New starting compound: D-Ribulose 5-phosphate <=> L-3,4-Dihydroxybutan-2-one 4-phosphate. D-Ribulose 5-phosphate <=> L-3,4-Dihydroxybutan-2-one 4-phosphate + Formate (R07281, EC 4.1.99.12). Catalysed by 3,4-dihydroxy 2-butanone 4-phosphate synthase / GTP cyclohydrolase II: ribBA.
Step 6: 5-Amino-6-(1-D-ribitylamino)uracil + L-3,4-Dihydroxybutan-2-one 4-phosphate <=> 6,7-Dimethyl-8-(D-ribityl)lumazine. 5-Amino-6-(1-D-ribitylamino)uracil + L-3,4-Dihydroxybutan-2-one 4-phosphate <=> 6,7-Dimethyl-8-(D-ribityl)lumazine + 2 H2O + Orthophosphate (R04457, EC 2.5.1.78). Catalysed by 6,7-dimethyl-8-ribityllumazine synthase: ribH (P4826_02220).
Step 7: 6,7-Dimethyl-8-(D-ribityl)lumazine <=> Riboflavin. 2 6,7-Dimethyl-8-(D-ribityl)lumazine <=> Riboflavin + 5-Amino-6-(1-D-ribitylamino)uracil (R00066, EC 2.5.1.9). Catalysed by riboflavin synthase: P4826_13655.
Step 8: Riboflavin <=> FMN. ATP + Riboflavin <=> ADP + FMN (R00549, EC 2.7.1.26). Catalysed by riboflavin kinase / FMN adenylyltransferase: P4826_07910.
Step 9: FMN <=> FAD. ATP + FMN <=> Diphosphate + FAD (R00161, EC 2.7.7.2). Catalysed by riboflavin kinase / FMN adenylyltransferase: P4826_07910.

## Histidine biosynthesis, PRPP => histidine (module M00026, complete in this genome)
Step 1: 5-Phospho-alpha-D-ribose 1-diphosphate <=> 1-(5-Phospho-D-ribosyl)-ATP. 1-(5-Phospho-D-ribosyl)-ATP + Diphosphate <=> ATP + 5-Phospho-alpha-D-ribose 1-diphosphate (R01071, EC 2.4.2.17). Catalysed by ATP phosphoribosyltransferase: hisG (P4826_16710); ATP phosphoribosyltransferase regulatory subunit: P4826_00155.
Step 2: 1-(5-Phospho-D-ribosyl)-ATP <=> Phosphoribosyl-AMP. 1-(5-Phospho-D-ribosyl)-ATP + H2O <=> Phosphoribosyl-AMP + Diphosphate (R04035, EC 3.6.1.31). Catalysed by phosphoribosyl-ATP pyrophosphohydrolase: P4826_16780.
Step 3: Phosphoribosyl-AMP <=> 5-(5-Phospho-D-ribosylaminoformimino)-1-(5-phosphoribosyl)-imidazole-4-carboxamide. Phosphoribosyl-AMP + H2O <=> 5-(5-Phospho-D-ribosylaminoformimino)-1-(5-phosphoribosyl)-imidazole-4-carboxamide (R04037, EC 3.5.4.19). Catalysed by phosphoribosyl-AMP cyclohydrolase: hisI (P4826_16775).
Step 4: 5-(5-Phospho-D-ribosylaminoformimino)-1-(5-phosphoribosyl)-imidazole-4-carboxamide <=> N-(5'-Phospho-D-1'-ribulosylformimino)-5-amino-1-(5''-phospho-D-ribosyl)-4-imidazolecarboxamide (R04640, EC 5.3.1.16). Catalysed by phosphoribosylformimino-5-aminoimidazole carboxamide ribotide isomerase: hisA (P4826_16760).
Step 5: N-(5'-Phospho-D-1'-ribulosylformimino)-5-amino-1-(5''-phospho-D-ribosyl)-4-imidazolecarboxamide <=> D-erythro-1-(Imidazol-4-yl)glycerol 3-phosphate. N-(5'-Phospho-D-1'-ribulosylformimino)-5-amino-1-(5''-phospho-D-ribosyl)-4-imidazolecarboxamide + L-Glutamine <=> D-erythro-1-(Imidazol-4-yl)glycerol 3-phosphate + 1-(5'-Phosphoribosyl)-5-amino-4-imidazolecarboxamide + L-Glutamate (R04558, EC 4.3.2.10). Catalysed by imidazole glycerol-phosphate synthase subunit HisF: hisF (P4826_16770); imidazole glycerol-phosphate synthase subunit HisH: hisH (P4826_16755).
Step 6: D-erythro-1-(Imidazol-4-yl)glycerol 3-phosphate <=> 3-(Imidazol-4-yl)-2-oxopropyl phosphate. D-erythro-1-(Imidazol-4-yl)glycerol 3-phosphate <=> 3-(Imidazol-4-yl)-2-oxopropyl phosphate + H2O (R03457, EC 4.2.1.19). Catalysed by imidazoleglycerol-phosphate dehydratase: hisB (P4826_16750).
Step 7: 3-(Imidazol-4-yl)-2-oxopropyl phosphate <=> L-Histidinol phosphate. L-Histidinol phosphate + 2-Oxoglutarate <=> 3-(Imidazol-4-yl)-2-oxopropyl phosphate + L-Glutamate (R03243, EC 2.6.1.9). Catalysed by histidinol-phosphate aminotransferase: P4826_01055, P4826_01085, hisC (P4826_16745), P4826_19135.
Step 8: L-Histidinol phosphate <=> L-Histidinol. Reaction R03013. No gene is listed for this step.
Step 9: L-Histidinol <=> L-Histidinal. L-Histidinol + NAD+ <=> L-Histidinal + NADH + H+ (R03012, EC 1.1.1.23). Catalysed by histidinol dehydrogenase: hisD (P4826_16715).
Step 10: L-Histidinal <=> L-Histidine. L-Histidinal + H2O + NAD+ <=> L-Histidine + NADH + H+ (R01163, EC 1.1.1.23). Catalysed by histidinol dehydrogenase: hisD.

## Shikimate pathway, phosphoenolpyruvate + erythrose-4P => chorismate (module M00022, complete in this genome)
Step 1: Phosphoenolpyruvate + D-Erythrose 4-phosphate <=> 2-Dehydro-3-deoxy-D-arabino-heptonate 7-phosphate. Phosphoenolpyruvate + D-Erythrose 4-phosphate + H2O <=> 2-Dehydro-3-deoxy-D-arabino-heptonate 7-phosphate + Orthophosphate (R01826, EC 2.5.1.54). Catalysed by 3-deoxy-7-phosphoheptulonate synthase: P4826_09270, P4826_12870.
Step 2: 2-Dehydro-3-deoxy-D-arabino-heptonate 7-phosphate <=> 3-Dehydroquinate. 2-Dehydro-3-deoxy-D-arabino-heptonate 7-phosphate <=> 3-Dehydroquinate + Orthophosphate (R03083, EC 4.2.3.4). Catalysed by 3-dehydroquinate synthase: aroB (P4826_16585).
Step 3: 3-Dehydroquinate <=> 3-Dehydroshikimate. 3-Dehydroquinate <=> 3-Dehydroshikimate + H2O (R03084, EC 4.2.1.10). Catalysed by 3-dehydroquinate dehydratase II: aroQ (P4826_01985).
Step 4: 3-Dehydroshikimate <=> Shikimate. Shikimate + NADP+ <=> 3-Dehydroshikimate + NADPH + H+ (R02413, EC 1.1.1.25). Catalysed by shikimate dehydrogenase: aroE (P4826_09300).
Step 5: Shikimate <=> Shikimate 3-phosphate. ATP + Shikimate <=> ADP + Shikimate 3-phosphate (R02412, EC 2.7.1.71). Catalysed by shikimate kinase: P4826_11825.
Step 6: Shikimate 3-phosphate <=> 5-O-(1-Carboxyvinyl)-3-phosphoshikimate. Phosphoenolpyruvate + Shikimate 3-phosphate <=> Orthophosphate + 5-O-(1-Carboxyvinyl)-3-phosphoshikimate (R03460, EC 2.5.1.19). Catalysed by 3-phosphoshikimate 1-carboxyvinyltransferase: P4826_02290.
Step 7: 5-O-(1-Carboxyvinyl)-3-phosphoshikimate <=> Chorismate. 5-O-(1-Carboxyvinyl)-3-phosphoshikimate <=> Chorismate + Orthophosphate (R01714, EC 4.2.3.5). Catalysed by chorismate synthase: aroC (P4826_06515).

## Tryptophan biosynthesis, chorismate => tryptophan (module M00023, complete in this genome)
Step 1: Chorismate <=> Anthranilate. Chorismate + Ammonia <=> Anthranilate + Pyruvate + H2O (R00985, EC 4.1.3.27). Catalysed by anthranilate synthase component I: trpE (P4826_14810); anthranilate synthase component II: P4826_14820. Alternatively: Chorismate + L-Glutamine <=> Anthranilate + Pyruvate + L-Glutamate (R00986, EC 4.1.3.27). Catalysed by anthranilate synthase component I: trpE; anthranilate synthase component II: P4826_14820.
Step 2: Anthranilate <=> N-(5-Phospho-D-ribosyl)anthranilate. N-(5-Phospho-D-ribosyl)anthranilate + Diphosphate <=> Anthranilate + 5-Phospho-alpha-D-ribose 1-diphosphate (R01073, EC 2.4.2.18). Catalysed by anthranilate phosphoribosyltransferase: trpD (P4826_14830).
Step 3: N-(5-Phospho-D-ribosyl)anthranilate <=> 1-(2-Carboxyphenylamino)-1-deoxy-D-ribulose 5-phosphate (R03509, EC 5.3.1.24). Catalysed by phosphoribosylanthranilate isomerase: P4826_07550.
Step 4: 1-(2-Carboxyphenylamino)-1-deoxy-D-ribulose 5-phosphate <=> Indoleglycerol phosphate. 1-(2-Carboxyphenylamino)-1-deoxy-D-ribulose 5-phosphate <=> Indoleglycerol phosphate + CO2 + H2O (R03508, EC 4.1.1.48). Catalysed by indole-3-glycerol phosphate synthase: trpC (P4826_14840).
Step 5: Indoleglycerol phosphate <=> L-Tryptophan. L-Serine + Indoleglycerol phosphate <=> L-Tryptophan + D-Glyceraldehyde 3-phosphate + H2O (R02722, EC 4.2.1.20). Catalysed by tryptophan synthase alpha chain: trpA (P4826_07560); tryptophan synthase beta chain: trpB (P4826_03290), trpB (P4826_07555).

## Glyoxylate cycle (module M00012, complete in this genome)
Step 1: Acetyl-CoA + Oxaloacetate <=> Citrate. Citrate + CoA <=> Acetyl-CoA + H2O + Oxaloacetate (R00351, EC 2.3.3.1, 2.3.3.5). Catalysed by citrate synthase: gltA (P4826_02055); 2-methylcitrate synthase: prpC (P4826_14310).
Step 2: Citrate <=> cis-Aconitate. Citrate <=> cis-Aconitate + H2O (R01325, EC 4.2.1.3). Catalysed by aconitate hydratase 2 / 2-methylisocitrate dehydratase: acnB (P4826_02105); aconitate hydratase A / 2-methylisocitrate dehydratase: P4826_07160.
Step 3: cis-Aconitate <=> Isocitrate. Isocitrate <=> cis-Aconitate + H2O (R01900, EC 4.2.1.3). Catalysed by aconitate hydratase 2 / 2-methylisocitrate dehydratase: acnB; aconitate hydratase A / 2-methylisocitrate dehydratase: P4826_07160.
Step 4: Isocitrate <=> Glyoxylate. Isocitrate <=> Succinate + Glyoxylate (R00479, EC 4.1.3.1). Catalysed by isocitrate/methylisocitrate lyase: aceA (P4826_06235).
Step 5: Acetyl-CoA + Glyoxylate <=> (S)-Malate. (S)-Malate + CoA <=> Acetyl-CoA + H2O + Glyoxylate (R00472, EC 2.3.3.9). Catalysed by malate synthase: P4826_14675.
Step 6: (S)-Malate <=> Oxaloacetate. (S)-Malate + NAD+ <=> Oxaloacetate + NADH + H+ (R00342, EC 1.1.1.37). Catalysed by malate dehydrogenase: P4826_02090.

## Threonine biosynthesis, aspartate => homoserine => threonine (module M00018, complete in this genome)
Step 1: L-Aspartate <=> 4-Phospho-L-aspartate. ATP + L-Aspartate <=> ADP + 4-Phospho-L-aspartate (R00480, EC 2.7.2.4). Catalysed by aspartate kinase: P4826_01410.
Step 2: 4-Phospho-L-aspartate <=> L-Aspartate 4-semialdehyde. L-Aspartate 4-semialdehyde + Orthophosphate + NADP+ <=> 4-Phospho-L-aspartate + NADPH + H+ (R02291, EC 1.2.1.11). Catalysed by aspartate-semialdehyde dehydrogenase: asd (P4826_07535).
Step 3: L-Aspartate 4-semialdehyde <=> L-Homoserine. L-Homoserine + NAD+ <=> L-Aspartate 4-semialdehyde + NADH + H+ (R01773, EC 1.1.1.3). Catalysed by homoserine dehydrogenase: P4826_12905, P4826_18495. Alternatively: L-Homoserine + NADP+ <=> L-Aspartate 4-semialdehyde + NADPH + H+ (R01775, EC 1.1.1.3). Catalysed by homoserine dehydrogenase: P4826_12905, P4826_18495.
Step 4: L-Homoserine <=> O-Phospho-L-homoserine. ATP + L-Homoserine <=> ADP + O-Phospho-L-homoserine (R01771, EC 2.7.1.39). Catalysed by homoserine kinase type II: P4826_18685.
Step 5: O-Phospho-L-homoserine <=> L-Threonine. O-Phospho-L-homoserine + H2O <=> L-Threonine + Orthophosphate (R01466, EC 4.2.3.1). Catalysed by threonine synthase: thrC (P4826_18510).

## Leucine biosynthesis, 2-oxoisovalerate => 2-oxoisocaproate (module M00432, complete in this genome)
Step 1: 3-Methyl-2-oxobutanoic acid + Acetyl-CoA <=> alpha-Isopropylmalate. alpha-Isopropylmalate + CoA <=> Acetyl-CoA + 3-Methyl-2-oxobutanoic acid + H2O (R01213, EC 2.3.3.13). Catalysed by 2-isopropylmalate synthase: P4826_05190, leuA (P4826_05195).
Step 2: alpha-Isopropylmalate <=> (2R,3S)-3-Isopropylmalate. alpha-Isopropylmalate <=> 2-Isopropylmaleate + H2O (R03968, EC 4.2.1.33). Catalysed by 3-isopropylmalate/(R)-2-methylmalate dehydratase large subunit: leuC (P4826_07515); 3-isopropylmalate/(R)-2-methylmalate dehydratase small subunit: leuD (P4826_07525). Then: (2R,3S)-3-Isopropylmalate <=> 2-Isopropylmaleate + H2O (R04001, EC 4.2.1.33). Catalysed by 3-isopropylmalate/(R)-2-methylmalate dehydratase large subunit: leuC; 3-isopropylmalate/(R)-2-methylmalate dehydratase small subunit: leuD.
Step 3: (2R,3S)-3-Isopropylmalate => 4-Methyl-2-oxopentanoate. (2R,3S)-3-Isopropylmalate + NAD+ <=> (2S)-2-Isopropyl-3-oxosuccinate + NADH + H+ (R04426, EC 1.1.1.85). Catalysed by 3-isopropylmalate dehydrogenase: leuB (P4826_07530). Then: 4-Methyl-2-oxopentanoate + CO2 <=> (2S)-2-Isopropyl-3-oxosuccinate (R01652). Non-enzymatic.

## dTDP-L-Rha biosynthesis, Glc-1P => dTDP-L-Rha (module M00793, complete in this genome)
Step 1: D-Glucose 1-phosphate <=> dTDP-glucose. dTTP + D-Glucose 1-phosphate <=> Diphosphate + dTDP-glucose (R02328, EC 2.7.7.24). Catalysed by glucose-1-phosphate thymidylyltransferase: rfbA (P4826_15715).
Step 2: dTDP-glucose <=> dTDP-4-oxo-6-deoxy-D-glucose. dTDP-glucose <=> dTDP-4-oxo-6-deoxy-D-glucose + H2O (R06513, EC 4.2.1.46). Catalysed by dTDP-glucose 4,6-dehydratase: rfbB (P4826_15705).
Step 3: dTDP-4-oxo-6-deoxy-D-glucose <=> dTDP-4-dehydro-beta-L-rhamnose (R06514, EC 5.1.3.13). Catalysed by dTDP-4-dehydrorhamnose 3,5-epimerase: rfbC (P4826_15720).
Step 4: dTDP-4-dehydro-beta-L-rhamnose <=> dTDP-L-rhamnose. dTDP-L-rhamnose + NADP+ <=> dTDP-4-dehydro-beta-L-rhamnose + NADPH + H+ (R02777, EC 1.1.1.133). Catalysed by dTDP-4-dehydrorhamnose reductase: rfbD (P4826_15710).

## Phenylalanine biosynthesis, chorismate => phenylpyruvate => phenylalanine (module M00024, complete in this genome)
Step 1: Chorismate <=> Prephenate (R01715, EC 5.4.99.5). Catalysed by chorismate mutase / prephenate dehydratase: pheA (P4826_02300).
Step 2: Prephenate <=> Phenylpyruvate. Prephenate <=> Phenylpyruvate + H2O + CO2 (R01373, EC 4.2.1.51). Catalysed by chorismate mutase / prephenate dehydratase: pheA.
Step 3: Phenylpyruvate <=> L-Phenylalanine. L-Phenylalanine + 2-Oxoglutarate <=> Phenylpyruvate + L-Glutamate (R00694, EC 2.6.1.57, 2.6.1.9). Catalysed by histidinol-phosphate aminotransferase: P4826_01055, P4826_01085, hisC, P4826_19135; aromatic-amino-acid transaminase: P4826_04500.

## Cysteine biosynthesis, serine => cysteine (module M00021, complete in this genome)
Step 1: L-Serine <=> O-Acetyl-L-serine. L-Serine + Acetyl-CoA <=> O-Acetyl-L-serine + CoA (R00586, EC 2.3.1.30). Catalysed by serine O-acetyltransferase: cysE (P4826_18035).
Step 2: O-Acetyl-L-serine + Hydrogen sulfide <=> L-Cysteine. O-Acetyl-L-serine + Hydrogen sulfide <=> L-Cysteine + Acetate (R00897, EC 2.5.1.47). Catalysed by cysteine synthase: cysK (P4826_09520), P4826_19405.

## C5 isoprenoid biosynthesis, non-mevalonate pathway (module M00096, partly present)
Step 1: D-Glyceraldehyde 3-phosphate + Pyruvate <=> 1-Deoxy-D-xylulose 5-phosphate. Pyruvate + D-Glyceraldehyde 3-phosphate <=> 1-Deoxy-D-xylulose 5-phosphate + CO2 (R05636, EC 2.2.1.7). Catalysed by 1-deoxy-D-xylulose-5-phosphate synthase: dxs (P4826_17995).
Step 2: 1-Deoxy-D-xylulose 5-phosphate <=> 2-C-Methyl-D-erythritol 4-phosphate. 2-C-Methyl-D-erythritol 4-phosphate + NADP+ <=> 1-Deoxy-D-xylulose 5-phosphate + NADPH + H+ (R05688, EC 1.1.1.267). Catalysed by 1-deoxy-D-xylulose-5-phosphate reductoisomerase: ispC (P4826_01550).
Step 3: 2-C-Methyl-D-erythritol 4-phosphate <=> 4-(Cytidine 5'-diphospho)-2-C-methyl-D-erythritol. 2-C-Methyl-D-erythritol 4-phosphate + CTP <=> 4-(Cytidine 5'-diphospho)-2-C-methyl-D-erythritol + Diphosphate (R05633, EC 2.7.7.60). Catalysed by 2-C-methyl-D-erythritol 4-phosphate cytidylyltransferase: ispD (P4826_19245).
Step 4: 4-(Cytidine 5'-diphospho)-2-C-methyl-D-erythritol <=> 2-Phospho-4-(cytidine 5'-diphospho)-2-C-methyl-D-erythritol. 4-(Cytidine 5'-diphospho)-2-C-methyl-D-erythritol + ATP <=> 2-Phospho-4-(cytidine 5'-diphospho)-2-C-methyl-D-erythritol + ADP (R05634, EC 2.7.1.148). Catalysed by 4-diphosphocytidyl-2-C-methyl-D-erythritol kinase: ispE (P4826_17420).
Step 5: 2-Phospho-4-(cytidine 5'-diphospho)-2-C-methyl-D-erythritol <=> 2-C-Methyl-D-erythritol 2,4-cyclodiphosphate. 2-Phospho-4-(cytidine 5'-diphospho)-2-C-methyl-D-erythritol <=> 2-C-Methyl-D-erythritol 2,4-cyclodiphosphate + CMP (R05637, EC 4.6.1.12). Catalysed by 2-C-methyl-D-erythritol 2,4-cyclodiphosphate synthase: ispF (P4826_19250).
Step 6: 2-C-Methyl-D-erythritol 2,4-cyclodiphosphate <=> 1-Hydroxy-2-methyl-2-butenyl 4-diphosphate. 2-C-Methyl-D-erythritol 2,4-cyclodiphosphate + 2 Reduced ferredoxin <=> 1-Hydroxy-2-methyl-2-butenyl 4-diphosphate + H2O + 2 Oxidized ferredoxin (R08689, EC 1.17.7.1). Catalysed by (E)-4-hydroxy-3-methylbut-2-enyl-diphosphate synthase: ispG (P4826_00105). Alternatively: 1-Hydroxy-2-methyl-2-butenyl 4-diphosphate + H2O + Oxidized flavodoxin <=> 2-C-Methyl-D-erythritol 2,4-cyclodiphosphate + Reduced flavodoxin (R10859, EC 1.17.7.3). Catalysed by (E)-4-hydroxy-3-methylbut-2-enyl-diphosphate synthase: ispG.
Step 7: 1-Hydroxy-2-methyl-2-butenyl 4-diphosphate <=> Isopentenyl diphosphate. 1-Hydroxy-2-methyl-2-butenyl 4-diphosphate + 2 Reduced ferredoxin + 2 H+ <=> Isopentenyl diphosphate + 2 Oxidized ferredoxin + H2O (R05884, EC 1.17.7.4). Catalysed by 4-hydroxy-3-methylbut-2-en-1-yl diphosphate reductase: ispH (P4826_08220).
Step 8: Isopentenyl diphosphate <=> Dimethylallyl diphosphate. Reaction R01123. No gene is listed for this step.

## Lysine biosynthesis, DAP aminotransferase pathway, aspartate => lysine (module M00527, partly present)
Step 1: L-Aspartate <=> 4-Phospho-L-aspartate. Reaction R00480 (P4826_01410), as in step 1 of module M00018.
Step 2: 4-Phospho-L-aspartate <=> L-Aspartate 4-semialdehyde. Reaction R02291 (asd), as in step 2 of module M00018.
Step 3: L-Aspartate 4-semialdehyde <=> (2S,4S)-4-Hydroxy-2,3,4,5-tetrahydrodipicolinate. L-Aspartate 4-semialdehyde + Pyruvate <=> (2S,4S)-4-Hydroxy-2,3,4,5-tetrahydrodipicolinate + H2O (R10147, EC 4.3.3.7). Catalysed by 4-hydroxy-tetrahydrodipicolinate synthase: dapA (P4826_17875).
Step 4: (2S,4S)-4-Hydroxy-2,3,4,5-tetrahydrodipicolinate <=> 2,3,4,5-Tetrahydrodipicolinate. 2,3,4,5-Tetrahydrodipicolinate + NAD+ + H2O <=> (2S,4S)-4-Hydroxy-2,3,4,5-tetrahydrodipicolinate + NADH + H+ (R04198, EC 1.17.1.8). Catalysed by 4-hydroxy-tetrahydrodipicolinate reductase: dapB (P4826_14525). Alternatively: 2,3,4,5-Tetrahydrodipicolinate + NADP+ + H2O <=> (2S,4S)-4-Hydroxy-2,3,4,5-tetrahydrodipicolinate + NADPH + H+ (R04199, EC 1.17.1.8). Catalysed by 4-hydroxy-tetrahydrodipicolinate reductase: dapB.
Step 5: 2,3,4,5-Tetrahydrodipicolinate <=> LL-2,6-Diaminoheptanedioate. Reaction R07613. No gene is listed for this step.
Step 6: LL-2,6-Diaminoheptanedioate <=> meso-2,6-Diaminoheptanedioate (R02735, EC 5.1.1.7). Catalysed by diaminopimelate epimerase: dapF (P4826_09490).
Step 7: meso-2,6-Diaminoheptanedioate <=> L-Lysine. meso-2,6-Diaminoheptanedioate <=> L-Lysine + CO2 (R00451, EC 4.1.1.20). Catalysed by diaminopimelate decarboxylase: lysA (P4826_08500), P4826_16310.

## Ubiquinone biosynthesis, O2-independent, prokaryotes, chorismate (+ polyprenyl-PP) => ubiquinol (module M00989, partly present)
Step 1: Chorismate <=> 4-Hydroxybenzoate. Reaction R01302. No gene is listed for this step.
Step 2: 4-Hydroxybenzoate + all-trans-Polyprenyl diphosphate <=> 4-Hydroxy-3-polyprenylbenzoate. all-trans-Polyprenyl diphosphate + 4-Hydroxybenzoate <=> 4-Hydroxy-3-polyprenylbenzoate + Diphosphate (R05000, EC 2.5.1.39). Catalysed by 4-hydroxybenzoate polyprenyltransferase: ubiA (P4826_14900).
Step 3: 4-Hydroxy-3-polyprenylbenzoate <=> 2-Polyprenylphenol. 2-Polyprenylphenol + CO2 <=> 4-Hydroxy-3-polyprenylbenzoate (R04985, EC 4.1.1.98). Catalysed by 4-hydroxy-3-polyprenylbenzoate decarboxylase: ubiD (P4826_07475); flavin prenyltransferase: P4826_07470.
Step 4: 2-Polyprenylphenol <=> 2-Polyprenyl-6-hydroxyphenol. 2-Polyprenylphenol + Prephenate + Acceptor <=> 2-Polyprenyl-6-hydroxyphenol + Phenylpyruvate + CO2 + Reduced acceptor (R13439, EC 1.97.1.15). Catalysed by 2-(all-trans-polyprenyl)phenol 6-hydroxylase (prephenate) UbiU: P4826_07450; 2-(all-trans-polyprenyl)phenol 6-hydroxylase (prephenate) UbiV: P4826_07455.
Step 5: 2-Polyprenyl-6-hydroxyphenol <=> 2-Polyprenyl-6-methoxyphenol. 2-Polyprenyl-6-hydroxyphenol + S-Adenosyl-L-methionine <=> 2-Polyprenyl-6-methoxyphenol + S-Adenosyl-L-homocysteine (R08769, EC 2.1.1.222). Catalysed by 2-polyprenyl-6-hydroxyphenyl methylase / 3-demethylubiquinone-9 3-methyltransferase: ubiG (P4826_02320).
Step 6: 2-Polyprenyl-6-methoxyphenol <=> 2-Methoxy-6-all-trans-polyprenyl-1,4-benzoquinol. 2-Polyprenyl-6-methoxyphenol + Prephenate + Acceptor <=> 2-Methoxy-6-all-trans-polyprenyl-1,4-benzoquinol + Phenylpyruvate + CO2 + Reduced acceptor (R13440, EC 1.97.1.15). Catalysed by 2-(all-trans-polyprenyl)phenol 6-hydroxylase (prephenate) UbiU: P4826_07450; 2-(all-trans-polyprenyl)phenol 6-hydroxylase (prephenate) UbiV: P4826_07455.
Step 7: 2-Methoxy-6-all-trans-polyprenyl-1,4-benzoquinol <=> 5-Methoxy-2-methyl-3-(all-trans-polyprenyl)benzene-1,4-diol. S-Adenosyl-L-methionine + 2-Methoxy-6-all-trans-polyprenyl-1,4-benzoquinol <=> S-Adenosyl-L-homocysteine + 5-Methoxy-2-methyl-3-(all-trans-polyprenyl)benzene-1,4-diol (R09737, EC 2.1.1.201). Catalysed by demethylmenaquinone methyltransferase / 2-methoxy-6-polyprenyl-1,4-benzoquinol methylase: ubiE (P4826_17285).
Step 8: 5-Methoxy-2-methyl-3-(all-trans-polyprenyl)benzene-1,4-diol <=> 3-Demethylubiquinol. 5-Methoxy-2-methyl-3-(all-trans-polyprenyl)benzene-1,4-diol + Prephenate + Acceptor <=> 3-Demethylubiquinol + Phenylpyruvate + CO2 + Reduced acceptor (R13441, EC 1.97.1.15). Catalysed by 2-(all-trans-polyprenyl)phenol 6-hydroxylase (prephenate) UbiU: P4826_07450; 2-(all-trans-polyprenyl)phenol 6-hydroxylase (prephenate) UbiV: P4826_07455.
Step 9: 3-Demethylubiquinol <=> Ubiquinol. S-Adenosyl-L-methionine + 3-Demethylubiquinol <=> S-Adenosyl-L-homocysteine + Ubiquinol (R12657, EC 2.1.1.64). Catalysed by 2-polyprenyl-6-hydroxyphenyl methylase / 3-demethylubiquinone-9 3-methyltransferase: ubiG.

## Ornithine-ammonia cycle (module M00978, partly present)
Step 1: Ammonia <=> L-Glutamine. ATP + L-Glutamate + Ammonia <=> ADP + Orthophosphate + L-Glutamine (R00253, EC 6.3.1.2). Catalysed by glutamine synthetase: glnA (P4826_00225).
Step 2: L-Glutamine <=> Carbamoyl phosphate. 2 ATP + L-Glutamine + HCO3- + H2O <=> 2 ADP + Orthophosphate + L-Glutamate + Carbamoyl phosphate (R00575, EC 6.3.5.5). Catalysed by carbamoyl-phosphate synthase large subunit: carB (P4826_02945); carbamoyl-phosphate synthase small subunit: carA (P4826_02940).
Step 3: Carbamoyl phosphate <=> L-Citrulline. Carbamoyl phosphate + L-Ornithine <=> Orthophosphate + L-Citrulline (R01398, EC 2.1.3.3). Catalysed by ornithine carbamoyltransferase: argF (P4826_07010).
Step 4: L-Citrulline <=> N-(L-Arginino)succinate. ATP + L-Citrulline + L-Aspartate <=> AMP + Diphosphate + N-(L-Arginino)succinate (R01954, EC 6.3.4.5). Catalysed by argininosuccinate synthase: argG (P4826_01760).
Step 5: N-(L-Arginino)succinate <=> L-Arginine. N-(L-Arginino)succinate <=> Fumarate + L-Arginine (R01086, EC 4.3.2.1). Catalysed by argininosuccinate lyase: argH (P4826_18790).
Step 6: L-Arginine <=> CO2 + Ammonia. Reaction R13308. No gene is listed for this step.

## Pantothenate biosynthesis, valine/L-aspartate => pantothenate (module M00119, partly present)
Step 1: L-Valine <=> 3-Methyl-2-oxobutanoic acid. Reaction R01214 (P4826_11705), as in step 5 of module M00019.
Step 2: 3-Methyl-2-oxobutanoic acid <=> 2-Dehydropantoate. 5,10-Methylenetetrahydrofolate + 3-Methyl-2-oxobutanoic acid + H2O <=> Tetrahydrofolate + 2-Dehydropantoate (R01226, EC 2.1.2.11). Catalysed by 3-methyl-2-oxobutanoate hydroxymethyltransferase: panB (P4826_08435).
Step 3: 2-Dehydropantoate <=> (R)-Pantoate. (R)-Pantoate + NADP+ <=> 2-Dehydropantoate + NADPH + H+ (R02472, EC 1.1.1.169). Catalysed by 2-dehydropantoate 2-reductase: P4826_19315.
Step 4: New starting compound: L-Aspartate <=> beta-Alanine. Reaction R00489. No gene is listed for this step.
Step 5: (R)-Pantoate + beta-Alanine <=> Pantothenate. ATP + (R)-Pantoate + beta-Alanine <=> AMP + Diphosphate + Pantothenate (R02473, EC 6.3.2.1). Catalysed by pantoate--beta-alanine ligase: panC (P4826_08440).

## C10-C20 isoprenoid biosynthesis, bacteria (module M00364, partly present)
Step 1: Dimethylallyl diphosphate + Isopentenyl diphosphate <=> Geranyl diphosphate. Dimethylallyl diphosphate + Isopentenyl diphosphate <=> Diphosphate + Geranyl diphosphate (R01658, EC 2.5.1.1). Catalysed by farnesyl diphosphate synthase: P4826_17990.
Step 2: Geranyl diphosphate + Isopentenyl diphosphate <=> trans,trans-Farnesyl diphosphate. Geranyl diphosphate + Isopentenyl diphosphate <=> Diphosphate + trans,trans-Farnesyl diphosphate (R02003, EC 2.5.1.10). Catalysed by farnesyl diphosphate synthase: P4826_17990.
Step 3: trans,trans-Farnesyl diphosphate + Isopentenyl diphosphate <=> Geranylgeranyl diphosphate. Reaction R02061. No gene is listed for this step.

## Further reactions
- 3-Oxo-OPC8-CoA <=> OPC6-CoA. OPC6-CoA + Acetyl-CoA <=> CoA + 3-Oxo-OPC8-CoA (R07891, EC 2.3.1.16). Catalysed by acetyl-CoA acyltransferase: P4826_04865, P4826_09625, P4826_12305, P4826_15890.
- 3-Oxo-OPC6-CoA <=> OPC4-CoA. OPC4-CoA + Acetyl-CoA <=> CoA + 3-Oxo-OPC6-CoA (R07895, EC 2.3.1.16). Catalysed by acetyl-CoA acyltransferase: P4826_04865, P4826_09625, P4826_12305, P4826_15890.
- 3-Oxo-OPC4-CoA <=> (+)-7-Isojasmonic acid CoA. (+)-7-Isojasmonic acid CoA + Acetyl-CoA <=> CoA + 3-Oxo-OPC4-CoA (R07899, EC 2.3.1.16). Catalysed by acetyl-CoA acyltransferase: P4826_04865, P4826_09625, P4826_12305, P4826_15890.
- Geranylgeranyl diphosphate <=> Prephytoene diphosphate. 2 Geranylgeranyl diphosphate <=> Diphosphate + Prephytoene diphosphate (R02065, EC 2.5.1.32). Catalysed by 15-cis-phytoene synthase: hpnD (P4826_00350).
- Prephytoene diphosphate <=> 15-cis-Phytoene. Prephytoene diphosphate <=> Diphosphate + 15-cis-Phytoene (R04218, EC 2.5.1.32). Catalysed by 15-cis-phytoene synthase: hpnD.
- Acetyl-CoA <=> Acetoacetyl-CoA. 2 Acetyl-CoA <=> CoA + Acetoacetyl-CoA (R00238, EC 2.3.1.16, 2.3.1.9). Catalysed by acetyl-CoA C-acetyltransferase: P4826_04210, P4826_05615, bktB (P4826_05775), P4826_09950, P4826_12215; acetyl-CoA acyltransferase: P4826_04865, P4826_09625, P4826_12305, P4826_15890.
- trans-Anhydromevalonate 5-phosphate <=> Isopentenyl phosphate. trans-Anhydromevalonate 5-phosphate <=> Isopentenyl phosphate + CO2 (R12895, EC 4.1.1.126). Catalysed by flavin prenyltransferase: P4826_07470.
- 1,4-Dihydroxy-2-naphthoyl-CoA <=> 1,4-Dihydroxy-2-naphthoate. 1,4-Dihydroxy-2-naphthoyl-CoA + H2O <=> 1,4-Dihydroxy-2-naphthoate + CoA (R07262, EC 3.1.2.28). Catalysed by 1,4-dihydroxy-2-naphthoyl-CoA hydrolase: P4826_12635.
- 2-Phosphoglycolate <=> Glycolate. 2-Phosphoglycolate + H2O <=> Glycolate + Orthophosphate (R01334, EC 3.1.3.18). Catalysed by phosphoglycolate phosphatase: gph (P4826_14800), P4826_18925.
- Glycolate + Oxygen <=> Glyoxylate + Hydrogen peroxide (R00475, EC 1.1.3.15). Catalysed by glycolate dehydrogenase FAD-linked subunit: P4826_10905; glycolate dehydrogenase FAD-binding subunit: glcE (P4826_11775); glycolate dehydrogenase iron-sulfur subunit: glcF (P4826_11770).
- Hydrogen peroxide <=> Oxygen. 2 Hydrogen peroxide <=> Oxygen + 2 H2O (R00009, EC 1.11.1.6). Catalysed by catalase: P4826_09820, P4826_13440.
- Glyoxylate + L-Glutamate <=> 2-Oxoglutarate + Glycine. Glycine + 2-Oxoglutarate <=> Glyoxylate + L-Glutamate (R00372, EC 2.6.1.-). Catalysed by 2-aminoadipate transaminase: P4826_15290, P4826_19160.
- Glycine <=> L-Serine. 5,10-Methylenetetrahydrofolate + Glycine + H2O <=> Tetrahydrofolate + L-Serine (R00945, EC 2.1.2.1). Catalysed by glycine hydroxymethyltransferase: glyA (P4826_06505).
- Hydroxypyruvate <=> D-Glycerate. D-Glycerate + NAD+ <=> Hydroxypyruvate + NADH + H+ (R01388, EC 1.1.1.81). Catalysed by glyoxylate/hydroxypyruvate/2-ketogluconate reductase: P4826_01870; glyoxylate/hydroxypyruvate reductase: P4826_09770.
- Hydroxypyruvate <=> D-Glycerate. D-Glycerate + NADP+ <=> Hydroxypyruvate + NADPH + H+ (R01392, EC 1.1.1.79, 1.1.1.81). Catalysed by glyoxylate/hydroxypyruvate/2-ketogluconate reductase: P4826_01870; glyoxylate/hydroxypyruvate reductase: P4826_09770.
- Glycine <=> Ammonia. Glycine + Tetrahydrofolate + NAD+ <=> 5,10-Methylenetetrahydrofolate + Ammonia + CO2 + NADH + H+ (R01221, EC 1.4.1.27). Catalysed by glycine cleavage system P protein (glycine dehydrogenase): gcvP (P4826_05745); dihydrolipoyl dehydrogenase: lpdA (P4826_06190), lpdA (P4826_14040), lpdA (P4826_15450); glycine cleavage system T protein (aminomethyltransferase): gcvT (P4826_05735); glycine cleavage system H protein: gcvH (P4826_05740), P4826_13560.
- 1,4-Dihydroxy-2-naphthoate + all-trans-Polyprenyl diphosphate <=> Demethylmenaquinol. all-trans-Polyprenyl diphosphate + 1,4-Dihydroxy-2-naphthoate <=> Demethylmenaquinol + Diphosphate + CO2 (R10757, EC 2.5.1.74). Catalysed by 1,4-dihydroxy-2-naphthoate polyprenyltransferase: P4826_00355.
- Demethylmenaquinol <=> Menaquinol. Demethylmenaquinol + S-Adenosyl-L-methionine <=> Menaquinol + S-Adenosyl-L-homocysteine (R09736, EC 2.1.1.163). Catalysed by demethylmenaquinone methyltransferase / 2-methoxy-6-polyprenyl-1,4-benzoquinol methylase: ubiE.
- D-Fructose 6-phosphate <=> D-Mannose 6-phosphate. D-Mannose 6-phosphate <=> D-Fructose 6-phosphate (R00772, EC 5.3.1.8). Catalysed by mannose-1-phosphate guanylyltransferase / mannose-6-phosphate isomerase: P4826_16150.
- D-Mannose 6-phosphate <=> D-Mannose 1-phosphate (R01818, EC 5.4.2.8). Catalysed by phosphomannomutase: P4826_03380.
- D-Mannose 1-phosphate <=> GDP-mannose. GTP + D-Mannose 1-phosphate <=> Diphosphate + GDP-mannose (R00885, EC 2.7.7.13). Catalysed by mannose-1-phosphate guanylyltransferase / mannose-6-phosphate isomerase: P4826_16150.
- Uroporphyrinogen III <=> Precorrin 2. 2 S-Adenosyl-L-methionine + Uroporphyrinogen III <=> 2 S-Adenosyl-L-homocysteine + Precorrin 2 (R03194, EC 2.1.1.107). Catalysed by uroporphyrin-III C-methyltransferase: cobA (P4826_01230), cobA (P4826_05895); uroporphyrin-III C-methyltransferase: P4826_00810.
- Anthraniloyl-CoA <=> 2-Methylquinolin-4-ol. Anthraniloyl-CoA + 2 Malonyl-CoA <=> 2-Methylquinolin-4-ol + 3 CO2 + 3 CoA (R12049, EC 2.3.1.-). Catalysed by acyl carrier protein: P4826_16300, acpP (P4826_18990).
- Indoleglycerol phosphate <=> Indole. Indoleglycerol phosphate <=> Indole + D-Glyceraldehyde 3-phosphate (R02340, EC 4.2.1.20). Catalysed by tryptophan synthase alpha chain: trpA; tryptophan synthase beta chain: trpB.
- L-Methionine <=> S-Adenosyl-L-methionine. Orthophosphate + Diphosphate + S-Adenosyl-L-methionine <=> ATP + L-Methionine + H2O (R00177, EC 2.5.1.6). Catalysed by S-adenosylmethionine synthetase: metK (P4826_08545).
- Prephenate <=> L-Arogenate. Oxaloacetate + L-Arogenate <=> L-Aspartate + Prephenate (R01731, EC 2.6.1.57). Catalysed by aromatic-amino-acid transaminase: P4826_04500.
- Siroheme <=> 12,18-Didecarboxysiroheme. Siroheme <=> 12,18-Didecarboxysiroheme + 2 CO2 (R12000, EC 4.1.1.111). Catalysed by siroheme decarboxylase: P4826_05910, P4826_05915, P4826_05920.
